Reactions with no subsystem in an organism or community that the file does not name
Subsystem of ModelinRefCondition_sqdg161_c (bgoli/cbmpy-dev), a genome-scale metabolic model of an organism or community that the file does not name. It holds 47 reactions.

1. BiomassLipid
   0.13211 Digalactosyl-diacylglycerol(n-C16) + 0.009757 Digalactosyl-diacylglycerol(n-C16_1) + 0.00226 Digalactosyl-diacylglycerol(n-C18_0) + 0.002953 Digalactosyl-diacylglycerol(n-C18_1) + 0.002953 Digalactosyl-diacylglycerol(n-C18_1) + 0.033727 Digalactosyl-diacylglycerol(n-C18_2) + 0.073361 Digalactosyl-diacylglycerol(n-C18_3) + 0.000963 Digalactosyl-diacylglycerol(n-C18_3) + 0.00398 Digalactosyl-diacylglycerol(n-C18_4) + 0.192938 1,2-Diacyl-3-beta-D-galactosyl-sn-glycerol (n-C16) + 0.01123 1,2-Diacyl-3-beta-D-galactosyl-sn-glycerol (n-C16_1) + 0.000497 1,2-Diacyl-3-beta-D-galactosyl-sn-glycerol (n-C18_0) + 0.004602 1,2-Diacyl-3-beta-D-galactosyl-sn-glycerol (n-C18_1) + 0.004602 1,2-Diacyl-3-beta-D-galactosyl-sn-glycerol (n-C18_1) + 0.061434 1,2-Diacyl-3-beta-D-galactosyl-sn-glycerol (n-C18_2) + 0.091587 1,2-Diacyl-3-beta-D-galactosyl-sn-glycerol (n-C18_3) + 0.00046 1,2-Diacyl-3-beta-D-galactosyl-sn-glycerol (n-C18_3) + 0.002761 1,2-Diacyl-3-beta-D-galactosyl-sn-glycerol (n-C18_4) + 0.05087 Phosphatidylglycerol (dihexadecanoyl, n-C16_0) + 0.000867 Phosphatidylglycerol (dihexadec-9-enoyl, n-C16_1) + 0.001744 Phosphatidylglycerol (dioctadecanoyl, n-C18_0) + 0.003246 Phosphatidylglycerol (dioctadec-9-enoyl, n-C18_1) + 0.003246 Phosphatidylglycerol (dioctadec-enoyl, n-C18_1) + 0.032967 Phosphatidylglycerol (dioctadec-9-12-dienoyl, n-C18_2) + 6e-06 Phosphatidylglycerol (dioctadec-6-9-12-trienoyl, n-C18_3) + 0.008236 Phosphatidylglycerol (dioctadec-9-12-15-trienoyl, n-C18_3) + 6e-06 Phosphatidylglycerol (dioctadec-6-9-12-15-tetraenoyl, n-C18_4) + 0.151958 Sulfoquinovosyldiacylglycerol (n-C16_0) + 0.017555 Sulfoquinovosyldiacylglycerol (n-C16_1) + 0.003336 Sulfoquinovosyldiacylglycerol (n-C18_0) + 0.01952 Sulfoquinovosyldiacylglycerol (n-C18_1) + 0.01952 Sulfoquinovosyldiacylglycerol (n-C18_1) + 0.051887 Sulfoquinovosyldiacylglycerol (n-C18_2) + 0.001606 Sulfoquinovosyldiacylglycerol (n-C18_3) + 0.002224 Sulfoquinovosyldiacylglycerol (n-C18_3) + 6e-06 Sulfoquinovosyldiacylglycerol (n-C18_4) => Biomass Lipid  (cytosol)

2. BiomassMixo
   4.60008 Biomass Protein [cytosol] + 0.100827 Biomass DNA [cytosol] + 0.530238 Biomass RNA [cytosol] + 0.025228 Biomass Peptidoglycan [periplasm] + 0.025228 Biomass LPS [cytosol] + 0.157195 Biomass Lipid [cytosol] + 0.0684302 Biomass Soluble Pool [cytosol] + 0.232742 Biomass Ion [cytosol] + 0.0109472 Biomass Pigment [cytosol] + 16.8801 ATP [cytosol] + 12.28 H2O [cytosol] => 16.8801 ADP [cytosol] + 16.8801 H+ [cytosol] + 16.8725 Phosphate [cytosol]

3. BiomassHetero
   4.60008 Biomass Protein [cytosol] + 0.100827 Biomass DNA [cytosol] + 0.530238 Biomass RNA [cytosol] + 0.025228 Biomass Peptidoglycan [periplasm] + 0.025228 Biomass LPS [cytosol] + 0.157195 Biomass Lipid [cytosol] + 0.0684302 Biomass Soluble Pool [cytosol] + 0.232742 Biomass Ion [cytosol] + 0.0109472 Biomass Pigment [cytosol] + 17.7001 ATP [cytosol] + 13.1 H2O [cytosol] => 17.7001 ADP [cytosol] + 17.7001 H+ [cytosol] + 17.6925 Phosphate [cytosol]

4. BiomassAuto
   4.60008 Biomass Protein [cytosol] + 0.100827 Biomass DNA [cytosol] + 0.530238 Biomass RNA [cytosol] + 0.025228 Biomass Peptidoglycan [periplasm] + 0.025228 Biomass LPS [cytosol] + 0.157195 Biomass Lipid [cytosol] + 0.0684302 Biomass Soluble Pool [cytosol] + 0.232742 Biomass Ion [cytosol] + 0.0109472 Biomass Pigment [cytosol] + 0.21031 Biomass Glycogen [cytosol] + 31.8401 ATP [cytosol] + 27.24 H2O [cytosol] => 31.8401 ADP [cytosol] + 31.8401 H+ [cytosol] + 31.8325 Phosphate [cytosol]

5. BiomassGlycogen
   Glycogen => Biomass Glycogen  (cytosol)

6. DNA (cytosine-5-)-methyltransferase (DNAMT_syn)
   S-Adenosyl-L-methionine + DNA => H+ + S-Adenosyl-L-homocysteine + DNA 5-methylcytosine  (cytosol)

7. hydroxypyruvate reductase (NADH) (HPYRR2_syn)
   H+ + NADH + Hydroxypyruvate => NAD+ + (R)-Glycerate  (cytosol)

8. aldehyde dehydrogenase (acetaldehyde, NAD) (ALDD2xr)
   NAD+ + H2O + Acetaldehyde <=> 2 H+ + NADH + Acetate  (cytosol)

9. ornithine transacetylase reversible (ORNTACr)
   L-Glutamate + N2-Acetyl-L-ornithine <=> N-Acetyl-L-glutamate + Ornithine  (cytosol)

10. MNXR6118
   dTDPglucose <=> dTDPgalactose  (cytosol)

11. MNXR33817
   CTP + D-Glucose 1-phosphate + H+ => CDPglucose + Diphosphate  (cytosol)

12. acetohydroxy acid isomeroreductase (KARA1i)
   H+ + NADPH + (S)-2-Acetolactate => NADP+ + (R)-2,3-Dihydroxy-3-methylbutanoate  (cytosol)

13. acetyl-CoA carboxylase, reversible reaction (ACCOACr)
   ATP + Acetyl-CoA + Bicarbonate <=> ADP + H+ + Malonyl-CoA + Phosphate  (cytosol)

14. BiomassSolubleP
   0.309673 Chlorophyll a + 0.0032588 5-Methyltetrahydrofolate + 0.000782257 Undecaprenyl diphosphate + 0.0985574 Spermidine + 0.0240303 Phylloquinone + 0.00143602 Succinyl-CoA + 0.00326318 5,10-Methylenetetrahydrofolate + 0.0032588 Reduced glutathione + 0.0032588 Heme O + 0.0032588 Heme A + 0.00326362 Protoheme + 0.00326318 FAD + 0.0032588 S-Adenosyl-L-methionine + 0.000652738 NADH + 0.0261098 NAD+ + 0.0048955 NADPH + 0.00163188 NADP+ + 0.00407715 Acetyl-CoA + 0.000456918 Malonyl-CoA + 0.00244775 CoA + 0.00326362 Riboflavin + 0.0032588 Adenosylcobalamin + 0.486189 Putrescine + 0.0032588 10-Formyltetrahydrofolate + 0.00326362 5,6,7,8-Tetrahydrofolate + 0.0032588 chorismate => Biomass Soluble Pool  (cytosol)

15. B-ketotiolase (BKTIO_syn)
   2 Acetyl-CoA => Acetoacetyl-CoA + CoA  (cytosol)

16. thiamine-phosphate kinase (TMPKr)
   ATP + Thiamin monophosphate <=> ADP + Thiamine diphosphate  (cytosol)

17. MNXR7081
   5-Guanidino-2-oxopentanoate => 4-Guanidinobutanal + CO2  (cytosol)

18. 1-(5-phosphoribosyl)-5-[(5-phosphoribosylamino)methylideneamino)imidazole-4-carboxamide isomerase (irreversible) (PRMICIi)
   1-(5-Phosphoribosyl)-5-[(5-phosphoribosylamino)methylideneamino]imidazole-4-carboxamide => 5-[(5-phospho-1-deoxyribulos-1-ylamino)methylideneamino]-1-(5-phosphoribosyl)imidazole-4-carboxamide  (cytosol)

19. ferredoxin_thioredoxin reductase (FTR), EC 1.8.7.2
   2 H+ + 2 Reduced ferredoxin + Oxidized thioredoxin => 2 Oxidized ferredoxin + Reduced thioredoxin  (cytosol)

20. 23BDD
   R-Acetoin + NADPH + H+ <=> NADP+ + butane-2,3-diol  (cytosol)

21. ketol-acid reductoisomerase (2-Aceto-2-hydroxybutanoate) (KARA2i)
   H+ + NADPH + (S)-2-Aceto-2-hydroxybutanoate => NADP+ + (R)-2,3-Dihydroxy-3-methylpentanoate  (cytosol)

22. MNXR15637
   5,10-Methenyltetrahydrofolate + N1-(5-Phospho-D-ribosyl)glycinamide + H2O => 2 H+ + 5,6,7,8-Tetrahydrofolate + N2-Formyl-N1-(5-phospho-D-ribosyl)glycinamide  (cytosol)

23. MNXR33992
   H2O + L-Glutamate + H+ + 2,3,4,5-Tetrahydrodipicolinate => LL-2,6-Diaminoheptanedioate + 2-Oxoglutarate  (cytosol)

24. ACONT1
   Citrate <=> H2O + cis-Aconitate  (cytosol)

25. ACONT2
   cis-Aconitate + H2O <=> Isocitrate  (cytosol)

26. shikimate dehydrogenase (SHK3D)
   H+ + NADPH + 3-Dehydroshikimate => NADP+ + Shikimate  (cytosol)

27. Glycolate oxidase (nadh) (GLYCTO_syn)
   NAD+ + Glycolate => H+ + NADH + Glyoxylate  (cytosol)

28. serine-glyoxilate aminotransferase(2) (SPT_syn2)
   L-Alanine + Glyoxylate <=> Pyruvate + Glycine  (cytosol)

29. BiomassProtein
   0.0849442 L-Alanine + 0.050423 L-Arginine + 0.0405602 L-Asparagine + 0.050323 L-Aspartate + 0.00996374 L-Cysteine + 0.0556556 L-Glutamine + 0.0605881 L-Glutamate + 0.0738726 Glycine + 0.018619 L-Histidine + 0.0628011 L-Isoleucine + 0.114131 L-Leucine + 0.0418688 L-Lysine + 0.0196255 L-Methionine + 0.040158 L-Phenylalanine + 0.0513274 L-Proline + 0.0580707 L-Serine + 0.0549512 L-Threonine + 0.0154991 L-Tryptophan + 0.0291865 L-Tyrosine + 0.0674315 L-Valine + 4.32 ATP + 4.32 H2O => 4.32 ADP + 4.32 Phosphate + 4.32 H+ + Biomass Protein  (cytosol)

30. L-alanine dehydrogenase (ALAD_syn)
   H+ + NADH + Pyruvate + Ammonium => NAD+ + H2O + L-Alanine  (cytosol)

31. Acetyl-CoA ACP transacylase (ACOATA_syn)
   acyl carrier protein + Acetyl-CoA <=> CoA + Acetyl-ACP  (cytosol)

32. Glucose-6-phosphate isomerase (2) (PGI2)
   D-Glucose 6-phosphate <=> D-Fructose 6-phosphate  (cytosol)

33. protochlorophyllide oxidoreductase (POR)
   H+ + NADPH + Protochlorophyllide => NADP+ + Chlorophyllide a  (cytosol)

34. BiomassIon
   0.726986 potassium + 0.0488094 Ammonium + 0.0325395 magnesium + 0.0193863 Calcium + 0.0292857 Fe2+ + 0.0292857 Fe3+ + 0.0129242 Cu2+ + 0.0130144 Mn2+ + 0.0130157 Molybdate + 0.0130157 Co2+ + 0.0129242 Zinc + 0.0162712 Sulfate + 0.0162712 Phosphate + 0.0162712 Sodium => Biomass Ion  (cytosol)

35. dihydoorotic acid dehydrogenase (DHORD)
   O2 + (S)-Dihydroorotate <=> Hydrogen peroxide + Orotate  (cytosol)

36. threonine-phosphate synthase (THRPS)
   ATP + L-Threonine => ADP + H+ + L-Threonine O-3-phosphate  (cytosol)

37. 3-phosphoshikimate 1-carboxyvinyltransferase, irreversible (PSCVTi)
   Phosphoenolpyruvate + Shikimate 5-phosphate => Phosphate + 5-O-(1-Carboxyvinyl)-3-phosphoshikimate  (cytosol)

38. BiomassDNA
   0.260952 dATP + 0.23825 dCTP + 0.238944 dGTP + 0.261854 dTTP + 3.36 ATP + 3.36 H2O => 3.36 ADP + 3.36 Phosphate + 3.36 H+ + Diphosphate + Biomass DNA  (cytosol)

39. L-Arginine deiminase (ARGD)
   H2O + L-Arginine => Ammonium + L-Citrulline  (cytosol)

40. BiomassRNA
   2.66686 ATP + 0.259035 UTP + 0.234046 CTP + 0.250058 GTP + 2.41 H2O => 2.41 ADP + 2.41 Phosphate + 2.41 H+ + Diphosphate + Biomass RNA  (cytosol)

41. O-Acetyl-L-homoserine acetate-lyase (adding methanethiol) (METACH)
   Hydrogen sulfide + O Acetyl L homoserine => H+ + Acetate + L-Homocysteine  (cytosol)

42. BiomassLPS
   Lipid A Disaccharide => Biomass LPS  (cytosol)

43. 3-hydroxyisobutyrate dehydrogenase (HIBD_syn)
   NAD+ + 3-Hydroxy-2-methylpropanoate => H+ + NADH + (S)-Methylmalonate semialdehyde  (cytosol)

44. BiomassPigment
   0.147453 gamma-Carotene + 0.31261 beta-Carotene + 0.265419 Zeaxanthin + 0.230031 Echinenone + 0.00132253 gamma-Tocopherol + 0.0240463 alpha-Tocopherol + 0.0204399 delta-Tocopherol + 0.00132253 beta-Tocopherol => Biomass Pigment  (cytosol)

45. deoxyadenylate kinase (ADK_syn)
   ATP + dAMP <=> ADP + dADP  (cytosol)

46. glyceraldehyde-3-phosphate dehydrogenase (GAPDi)
   NAD+ + Phosphate + Glyceraldehyde 3-phosphate => H+ + NADH + 3-Phospho-D-glyceroyl phosphate  (cytosol)

47. dethiobiotin synthase (DBTSr)
   ATP + CO2 + 7,8-Diaminononanoate <=> ADP + 3 H+ + Phosphate + Dethiobiotin  (cytosol)